Phenylalanine, tyrosine and tryptophan biosynthesis in Escherichia coli O26:H11 str. 11368
Subsystem of Escherichia_23 (cgj-tang/MAMBO_MCMC_run), a genome-scale metabolic model of Escherichia coli O26:H11 str. 11368. It holds 19 reactions and 24 genes.
The model file names no subsystems; reactions are grouped by the subsystem or pathway that their identifiers have in BiGG, VMH, KEGG or MetaCyc, so a group may be only a fragment of its pathway.

reaction | equation | compartment | EC | gene rule | PMID
rxn05036_c0: L-arogenate:2-oxoglutarate aminotransferase | 2-Oxoglutarate + Pretyrosine <-> L-Glutamate + Prephenate | cytosol_0 | 2.6.1.79 | fig|573235.3.peg.4273 | -
rxn01268_c0: Prephenate:NAD+ oxidoreductase(decarboxylating) | NAD + Prephenate -> NADH + CO2 + p-hydroxyphenylpyruvate | cytosol_0 | 1.3.1.12 | fig|573235.3.peg.3713 | -
rxn01269_c0: Prephenate:NADP+ oxidoreductase(decarboxylating) | NADP + Prephenate -> NADPH + CO2 + p-hydroxyphenylpyruvate | cytosol_0 | 1.3.1.13 | fig|573235.3.peg.3713 | -
rxn01000_c0: prephenate hydro lyase decarboxylating phenylpyruvate forming | H+ + Prephenate -> H2O + CO2 + Phenylpyruvate | cytosol_0 | 4.2.1.51, 4.2.1.91 | fig|573235.3.peg.3712 | -
rxn01270_c0: L arogenate 2 oxoglutarate aminotransferase | Oxaloacetate + Pretyrosine <-> L-Aspartate + Prephenate | cytosol_0 | 2.6.1.57, 2.6.1.78 | (fig|573235.3.peg.5334) or (fig|573235.3.peg.2561) | -
rxn01739_c0: ATP:shikimate 3-phosphotransferase | ATP + Shikimate <-> ADP + H+ + 3-phosphoshikimate | cytosol_0 | 2.7.1.71 | (fig|573235.3.peg.4585) or (fig|573235.3.peg.422) | -
rxn02476_c0: Phosphoenolpyruvate 3 phosphoshikimate 5 O 1 carboxyvinyl transferase | Phosphoenolpyruvate + 3-phosphoshikimate <-> Phosphate + 5-O--1-Carboxyvinyl-3-phosphoshikimate | cytosol_0 | 2.5.1.19 | fig|573235.3.peg.1058 | -
rxn01255_c0: 5 O 1 Carboxyvinyl 3 phosphoshikimate phosphate lyase chorismate forming | 5-O--1-Carboxyvinyl-3-phosphoshikimate -> Phosphate + Chorismate | cytosol_0 | 4.2.3.5 | fig|573235.3.peg.3388 | -
rxn00727_c0: Chorismate pyruvate-lyase (amino-accepting) | L-Glutamine + Chorismate -> Pyruvate + L-Glutamate + H+ + Anthranilate | cytosol_0 | 4.1.3.27 | ((fig|573235.3.peg.1856) and (fig|573235.3.peg.1857)) or (fig|573235.3.peg.367) | -
rxn00791_c0: N 5 Phospho D ribosylanthranilate pyrophosphate phosphoribosyl transferase | Anthranilate + PRPP -> PPi + H+ + N-5-phosphoribosyl-anthranilate | cytosol_0 | 2.4.2.18 | fig|573235.3.peg.1856 | -
rxn02508_c0: N-(5-Phospho-beta-D-ribosyl)anthranilate ketol-isomerase | N-5-phosphoribosyl-anthranilate <-> 1-(2-carboxyphenylamino)-1-deoxyribulose 5-phosphate | cytosol_0 | 5.3.1.24 | (fig|573235.3.peg.1855) or (fig|573235.3.peg.241) | -
rxn02507_c0: 1 2 Carboxyphenylamino 1 deoxy D ribulose 5 phosphate carboxy lyasecyclizing | H+ + 1-(2-carboxyphenylamino)-1-deoxyribulose 5-phosphate -> H2O + CO2 + Indoleglycerol phosphate | cytosol_0 | 4.1.1.48 | fig|573235.3.peg.1855 | -
rxn01682_c0: 1S 2R 1 C indol 3 ylglycerol 3 phosphate D glyceraldehyde 3 phosphate lyase | Indoleglycerol phosphate <-> Glyceraldehyde3-phosphate + indol | cytosol_0 | 4.1.2.8, 4.2.1.20 | ((fig|573235.3.peg.1853) and (fig|573235.3.peg.1854)) or (fig|573235.3.peg.400) | -
rxn00474_c0: L serine hydro lyase adding indole L tryptophan forming | L-Serine + indol -> H2O + L-Tryptophan | cytosol_0 | 4.2.1.122, 4.2.1.20 | ((fig|573235.3.peg.1854) and (fig|573235.3.peg.1853)) or (fig|573235.3.peg.400) | -
rxn00726_c0: chorismate pyruvate lyase amino accepting anthranilate forming | NH3 + Chorismate -> H2O + Pyruvate + H+ + Anthranilate | cytosol_0 | 4.1.3.27 | ((fig|573235.3.peg.1857) and (fig|573235.3.peg.1856)) or (fig|573235.3.peg.367) | -
rxn01740_c0: Shikimate NADP 3 oxidoreductase | NADP + Shikimate <-> NADPH + H+ + 3-Dehydroshikimate | cytosol_0 | 1.1.1.25, 1.1.1.282 | (fig|573235.3.peg.4490) or (fig|573235.3.peg.2459) | -
rxn01332_c0: Phosphoenolpyruvate D erythrose 4 phosphate C 1 carboxyvinyltransferase phosphate hydrolysing 2 carboxy 2 oxoethyl forming | H2O + Phosphoenolpyruvate + D-Erythrose4-phosphate -> Phosphate + DAHP | cytosol_0 | 2.5.1.54, 4.1.2.15 | unknown gene and ((fig|573235.3.peg.824) or (fig|573235.3.peg.3714) or (fig|573235.3.peg.2474)) and unknown gene | -
rxn02212_c0: 2 Dehydro 3 deoxy D arabino heptonate 7 phosphate phosphate lyase cyclyzing | DAHP -> Phosphate + 5-Dehydroquinate | cytosol_0 | 4.2.3.4 | fig|573235.3.peg.4584 | -
rxn02213_c0: 3-Dehydroquinate hydro-lyase | 5-Dehydroquinate -> H2O + 3-Dehydroshikimate | cytosol_0 | 4.2.1.10 | fig|573235.3.peg.2460 | -